One subsystem of Parabacteroides_sp__ASF519_SEED_model (gregmedlock/bagm), a genome-scale metabolic model of Parabacteroides sp. ASF519: 14 reactions and 10 genes.
The model file names no subsystems; reactions are grouped by the subsystem or pathway that their identifiers have in BiGG, VMH, KEGG or MetaCyc, so a group may be only a fragment of its pathway.

1. dimethyallyl diphosphate:NADP+ oxidoreductase, EC 1.17.1.2
   NADPH + H+ + 1-Hydroxy-2-methyl-2-butenyl 4-diphosphate -> H2O + NADP + DMAPP  (cytosol_0)
   Genes: fig|1235803.3.peg.3052

2. Isopentenyl-diphosphate delta3-delta2-isomerase, EC 5.3.3.2
   Isopentenyldiphosphate <-> DMAPP  (cytosol_0)
   Genes: fig|1235803.3.peg.3951

3. Dimethylallyl-diphosphate:isopentenyl-diphosphate, EC 2.5.1.1
   Isopentenyldiphosphate + DMAPP -> PPi + H+ + Geranyldiphosphate  (cytosol_0)
   Genes: fig|1235803.3.peg.3047 and unknown genes

4. Geranyl-diphosphate:isopentenyl-diphosphate geranyltrans-transferase, EC 2.5.1.10
   Isopentenyldiphosphate + Geranyldiphosphate -> PPi + H+ + Farnesyldiphosphate  (cytosol_0)
   Genes: fig|1235803.3.peg.3047 and unknown genes

5. trans trans Farnesyl diphosphate isopentenyl diphosphate farnesyltranstransferase, EC 2.5.1.29
   Isopentenyldiphosphate + Farnesyldiphosphate -> PPi + H+ + Geranylgeranyl diphosphate  (cytosol_0)
   Genes: fig|1235803.3.peg.3047

6. Undecaprenyl diphosphate synthase, EC 2.5.1.31
   8 Isopentenyldiphosphate + Farnesyldiphosphate <-> 8 PPi + 8 H+ + Bactoprenyl diphosphate  (cytosol_0)
   Genes: fig|1235803.3.peg.3009

7. 1-Deoxy-D-xylulose-5-phosphate isomeroreductase, EC 1.1.1.267
   NADP + 2-C-methyl-D-erythritol4-phosphate <-> NADPH + H+ + 1-deoxy-D-xylulose5-phosphate  (cytosol_0)
   Genes: fig|1235803.3.peg.3730

8. 1-hydroxy-2-methyl-2-(E)-butenyl 4-diphosphate reductase (dmpp), EC 1.17.1.2
   NADH + H+ + 1-Hydroxy-2-methyl-2-butenyl 4-diphosphate -> H2O + NAD + DMAPP  (cytosol_0)
   Genes: fig|1235803.3.peg.3052

9. ATP:(R)-mevalonate 5-phosphotransferase, EC 2.7.1.36
   ATP + Mevalonic acid <-> ADP + H+ + 5-phosphomevalonate  (cytosol_0)
   Genes: fig|1235803.3.peg.2086 or fig|1235803.3.peg.1456

10. isopentenyl diphosphate NAD plus oxidoreductase, EC 1.17.1.2
   NADH + H+ + 1-Hydroxy-2-methyl-2-butenyl 4-diphosphate -> H2O + NAD + Isopentenyldiphosphate  (cytosol_0)
   Genes: fig|1235803.3.peg.3052

11. CTP: 2-C-Methyl-D-erythritol 4-phosphate cytidylyltransferase, EC 2.7.7.60
   CTP + 2-C-methyl-D-erythritol4-phosphate <-> PPi + 4--cytidine5-diphospho-2-C-methyl-D-erythritol  (cytosol_0)
   Genes: fig|1235803.3.peg.2371

12. ATP 4 Cytidine 5 diphospho 2 C methyl D erythritol 2 phosphotransferase, EC 2.7.1.148
   ATP + 4--cytidine5-diphospho-2-C-methyl-D-erythritol <-> ADP + H+ + 2-phospho-4--cytidine5-diphospho-2-C-methyl-D-erythritol  (cytosol_0)
   Genes: fig|1235803.3.peg.4914

13. 2 Phospho 4 cytidine 5 diphospho 2 C methyl D erythritol CMP lyase cyclizing, EC 4.6.1.12
   2-phospho-4--cytidine5-diphospho-2-C-methyl-D-erythritol <-> CMP + 2-C-methyl-D-erythritol2-4-cyclodiphosphate  (cytosol_0)
   Genes: fig|1235803.3.peg.1476

14. isopentenyl-diphosphate:NAD(P)+ oxidoreductase, EC 1.17.1.2
   NADPH + H+ + 1-Hydroxy-2-methyl-2-butenyl 4-diphosphate -> H2O + NADP + Isopentenyldiphosphate  (cytosol_0)
   Genes: fig|1235803.3.peg.3052

Genes: fig|1235803.3.peg.3052, fig|1235803.3.peg.3047, fig|1235803.3.peg.3730, fig|1235803.3.peg.3951, fig|1235803.3.peg.1476, fig|1235803.3.peg.4914, fig|1235803.3.peg.2086, fig|1235803.3.peg.1456, fig|1235803.3.peg.2371, fig|1235803.3.peg.3009

Subsystem: Terpenoid backbone biosynthesis